Cardiolipin Biosynthesis CL(15:0/16:1(9Z)/20:4(8Z,11Z,14Z,17Z)/22:1(13Z)) (SMP0097934, PW098957)

Organism: Drosophila melanogaster
Category: Metabolic

Summary:
Cardiolipin (CL) is an important component of the inner mitochondrial membrane where it constitutes about 20% of the total lipid composition. It is essential for the optimal function of numerous enzymes that are involved in mitochondrial energy metabolism (Wikipedia). Cardiolipin biosynthesis occurs mainly in the mitochondria, but there also exists an alternative synthesis route for CDP-diacylglycerol that takes place in the endoplasmic reticulum. This second route may supplement this pathway. All membrane-localized enzymes are coloured dark green in the image. First, dihydroxyacetone phosphate (or glycerone phosphate) from glycolysis is used by the cytosolic enzyme glycerol-3-phosphate dehydrogenase [NAD(+)] to synthesize sn-glycerol 3-phosphate. Second, the mitochondrial outer membrane enzyme glycerol-3-phosphate acyltransferase esterifies an acyl-group to the sn-1 position of sn-glycerol 3-phosphate to form 1-acyl-sn-glycerol 3-phosphate (lysophosphatidic acid or LPA). Third, the enzyme 1-acyl-sn-glycerol-3-phosphate acyltransferase converts LPA into phosphatidic acid (PA or 1,2-diacyl-sn-glycerol 3-phosphate) by esterifying an acyl-group to the sn-2 position of the glycerol backbone. PA is then transferred to the inner mitochondrial membrane to continue cardiolipin synthesis. Fourth, magnesium-dependent phosphatidate cytidylyltransferase catalyzes the conversion of PA into CDP-diacylglycerol. Fifth, CDP-diacylglycerol--glycerol-3-phosphate 3-phosphatidyltransferase synthesizes phosphatidylglycerophosphate (PGP). Sixth, phosphatidylglycerophosphatase and protein-tyrosine phosphatase dephosphorylates PGP to form phosphatidylglycerol (PG). Last, cardiolipin synthase catalyzes the synthesis of cardiolipin by transferring a phosphatidyl group from a second CDP-diacylglycerol to PG. It requires a divalent metal cation cofactor.

Proteins:
Phosphatidate cytidylyltransferase (CdsA-RA, B6IDT4); BcDNA.GH07066 (mino, Q9Y137); 1-acyl-sn-glycerol-3-phosphate acyltransferase (Agpat1, Q9VYJ4); Glycerol-3-phosphate dehydrogenase [NAD(+)], cytoplasmic (Gpdh, Q9VML0); CDP-diacylglycerol--glycerol-3-phosphate 3-phosphatidyltransferase (PL D, Q9VE36); Phosphatidylglycerophosphatase and protein-tyrosine phosphatase 1 (PTPMT1, Q9VCI6); Probable cardiolipin synthase (CMP-forming) (CLS, Q9VBN4)

Metabolites:
CDP-DG(15:0/16:1(9Z)); CDP-DG(20:4(8Z,11Z,14Z,17Z)/22:1(13Z)); CL(15:0/16:1(9Z)/20:4(8Z,11Z,14Z,17Z)/22:1(13Z)); Coenzyme A; Cytidine monophosphate; Cytidine triphosphate; Dihydroxyacetone phosphate; Glycerol 3-phosphate; Hydrogen Ion; LPA(15:0/0:0); NAD; NADH; PA(15:0/16:1(9Z)); PG(15:0/16:1(9Z)); PGP(15:0/16:1(9Z)); Palmitoleyl-CoA; Pentadecanoyl-CoA; Phosphate; Pyrophosphate; Water

Reactions and transport:
1. NADH + Dihydroxyacetone phosphate + Hydrogen Ion => NAD + Glycerol 3-phosphate; catalysed by Glycerol-3-phosphate dehydrogenase [NAD(+)], cytoplasmic (Gpdh)
2. Pentadecanoyl-CoA + Glycerol 3-phosphate => Coenzyme A + LPA(15:0/0:0); catalysed by BcDNA.GH07066 (mino)
3. LPA(15:0/0:0) + Palmitoleyl-CoA => Coenzyme A + PA(15:0/16:1(9Z)); catalysed by 1-acyl-sn-glycerol-3-phosphate acyltransferase (Agpat1)
4. Transport: PA(15:0/16:1(9Z)) [Mitochondrial Outer Membrane] => PA(15:0/16:1(9Z)) [Mitochondrial Inner Membrane]
5. Cytidine triphosphate + PA(15:0/16:1(9Z)) => CDP-DG(15:0/16:1(9Z)) + Pyrophosphate; catalysed by Phosphatidate cytidylyltransferase (CdsA-RA); EC 2.7.7.41
6. CDP-DG(15:0/16:1(9Z)) + Glycerol 3-phosphate => Cytidine monophosphate + PGP(15:0/16:1(9Z)); catalysed by CDP-diacylglycerol--glycerol-3-phosphate 3-phosphatidyltransferase (PL D); EC 2.7.8.5
7. Water + PGP(15:0/16:1(9Z)) => PG(15:0/16:1(9Z)) + Phosphate; catalysed by Phosphatidylglycerophosphatase and protein-tyrosine phosphatase 1 (PTPMT1)
8. CDP-DG(20:4(8Z,11Z,14Z,17Z)/22:1(13Z)) + PG(15:0/16:1(9Z)) => Cytidine monophosphate + CL(15:0/16:1(9Z)/20:4(8Z,11Z,14Z,17Z)/22:1(13Z)); catalysed by Probable cardiolipin synthase (CMP-forming) (CLS)

Linked pathways:
Glycolysis via Dihydroxyacetone phosphate